# Cardiolipin Biosynthesis CL(i-12:0/i-13:0/i-13:0/i-18:0) (SMP0051524, PW052432)

Organism: Homo sapiens
Category: Disease

## Description
Cardiolipin (CL) is an important component of the inner mitochondrial membrane where it constitutes about 20% of the total lipid composition. It is essential for the optimal function of numerous enzymes that are involved in mitochondrial energy metabolism. (Wikipedia) Cardiolipin biosynthesis occurs mainly in the mitochondria, but there also exists an alternative synthesis route for CDP-diacylglycerol that takes place in the endoplasmic reticulum. This second route may supplement this pathway. All membrane-localized enzymes are coloured dark green in the image. First, dihydroxyacetone phosphate (or glycerone phosphate) from glycolysis is used by the cytosolic enzyme glycerol-3-phosphate dehydrogenase [NAD(+)] to synthesize sn-glycerol 3-phosphate. Second, the mitochondrial outer membrane enzyme glycerol-3-phosphate acyltransferase esterifies an acyl-group to the sn-1 position of sn-glycerol 3-phosphate to form 1-acyl-sn-glycerol 3-phosphate (lysophosphatidic acid or LPA). Third, the enzyme 1-acyl-sn-glycerol-3-phosphate acyltransferase converts LPA into phosphatidic acid (PA or 1,2-diacyl-sn-glycerol 3-phosphate) by esterifying an acyl-group to the sn-2 position of the glycerol backbone. PA is then transferred to the inner mitochondrial membrane to continue cardiolipin synthesis. Fourth, magnesium-dependent phosphatidate cytidylyltransferase catalyzes the conversion of PA into CDP-diacylglycerol. Fifth, CDP-diacylglycerol--glycerol-3-phosphate 3-phosphatidyltransferase synthesizes phosphatidylglycerophosphate (PGP). Sixth, phosphatidylglycerophosphatase and protein-tyrosine phosphatase dephosphorylates PGP to form phosphatidylglycerol (PG). Last, cardiolipin synthase catalyzes the synthesis of cardiolipin by transferring a phosphatidyl group from a second CDP-diacylglycerol to PG. It requires a divalent metal cation cofactor. Newly synthesized cardiolipins undergo remodeling, a process carried out by the enzyme tafazzin. A mutated tafazzin gene disrupts this post-synthetic remodeling and causes Barth syndrome (BTHS), an X-linked human disease (PMID: 16973164). BTHS patients seem to lack acyl specificity and consequently, many potential cardiolipin species can exist (PMID: 16226238).

## Proteins
Phosphatidate cytidylyltransferase 2 (CDS2, O95674); Cardiolipin synthase (CRLS1, Q9UJA2); CDP-diacylglycerol--glycerol-3-phosphate 3-phosphatidyltransferase, mitochondrial (PGS1, Q32NB8); Glycerol-3-phosphate acyltransferase 1, mitochondrial (GPAM, Q9HCL2); Glycerol-3-phosphate dehydrogenase [NAD(+)], cytoplasmic (GPD1, P21695); Phosphatidylglycerophosphatase and protein-tyrosine phosphatase 1 (PTPMT1, Q8WUK0); 1-acyl-sn-glycerol-3-phosphate acyltransferase epsilon (AGPAT5, Q9NUQ2)

## Metabolites
CDP-DG(i-12:0/i-13:0); CDP-DG(i-13:0/i-18:0); CL(i-12:0/i-13:0/i-13:0/i-18:0); Coenzyme A; Cytidine monophosphate; Cytidine triphosphate; Dihydroxyacetone phosphate; Glycerol 3-phosphate; Hydrogen Ion; Isododecanoyl-CoA; Isotridecanoyl-CoA; LPA(i-12:0/0:0); NAD; NADH; PA(i-12:0/i-13:0); PG(i-12:0/i-13:0); PGP(i-12:0/i-13:0); Phosphate; Pyrophosphate; Water

## Reactions
1. NADH + Dihydroxyacetone phosphate + Hydrogen Ion => NAD + Glycerol 3-phosphate; catalysed by Glycerol-3-phosphate dehydrogenase [NAD(+)], cytoplasmic (GPD1)
2. Isododecanoyl-CoA + Glycerol 3-phosphate => Coenzyme A + LPA(i-12:0/0:0); catalysed by Glycerol-3-phosphate acyltransferase 1, mitochondrial (GPAM)
3. LPA(i-12:0/0:0) + Isotridecanoyl-CoA => PA(i-12:0/i-13:0) + Coenzyme A; catalysed by 1-acyl-sn-glycerol-3-phosphate acyltransferase epsilon (AGPAT5)
4. PA(i-12:0/i-13:0) + Cytidine triphosphate => Pyrophosphate + CDP-DG(i-12:0/i-13:0); catalysed by Phosphatidate cytidylyltransferase 2 (CDS2); EC 2.7.7.41
5. CDP-DG(i-12:0/i-13:0) + Glycerol 3-phosphate => Cytidine monophosphate + PGP(i-12:0/i-13:0); catalysed by CDP-diacylglycerol--glycerol-3-phosphate 3-phosphatidyltransferase, mitochondrial (PGS1); EC 2.7.8.5
6. Water + PGP(i-12:0/i-13:0) => PG(i-12:0/i-13:0) + Phosphate; catalysed by Phosphatidylglycerophosphatase and protein-tyrosine phosphatase 1 (PTPMT1)
7. PG(i-12:0/i-13:0) + CDP-DG(i-13:0/i-18:0) => Cytidine monophosphate + CL(i-12:0/i-13:0/i-13:0/i-18:0); catalysed by Cardiolipin synthase (CRLS1)

## Linked pathways
Glycolysis via Dihydroxyacetone phosphate

## References
PMID 16678169, PMID 21173190, PMID 22409430, PMID 18238778, PMID 16460752, PMID 24549054, PMID 7772607, PMID 14702039, PMID 17974005